One subsystem of Path2Models BMID000000142801, a genome-scale metabolic model of Klebsiella pneumoniae KCTC 2242: 1 reaction and 1 gene.
The model assigns no subsystems; reactions are grouped by the KEGG pathway of their KEGG reaction, so a group may be only a fragment of its pathway. Arrows are two-way because the pipeline did not curate directions.

- Dimethylallyl diphosphate + polynucleotide <=> diphosphate(3-) + tRNA containing 6-isopentenyladenosine in the intracellular. delta2-isopentenyl-diphosphate:tRNA isopentenyltransferase (EC 2.5.1.75, 2.5.1.8), encoded by KPN2242_00900.

Subsystem: Zeatin biosynthesis